Folate biosynthesis in Loigolactobacillus backii
Subsystem of Lactobacillus backii strain VTT E-123217 (Tjmoutinho/Lactobacillus), a genome-scale metabolic model of Loigolactobacillus backii. It holds 10 reactions and 6 genes.
The model file names no subsystems; reactions are grouped by the subsystem or pathway that their identifiers have in BiGG, VMH, KEGG or MetaCyc, so a group may be only a fragment of its pathway.

1. 2-amino-4-hydroxy-6-(D-erythro-1,2,3-trihydroxypropyl)-7,8-dihydropteridine glycolaldehyde-lyase, EC 4.1.2.25
   Dihydroneopterin <-> Glycolaldehyde + 6-hydroxymethyl dihydropterin  (cytosol)
   Genes: 375175__SBML_DOTTSBML_DOT__peg_._1227

2. ATP:2-amino-4-hydroxy-6-hydroxymethyl-7,8-dihydropteridine 6'-pyrophosphotransferase, EC 2.7.6.3
   ATP + 6-hydroxymethyl dihydropterin <-> AMP + H+ + 2-Amino-4-hydroxy-6-hydroxymethyl-7-8-dihydropteridinediphosphate  (cytosol)
   Genes: 375175__SBML_DOTTSBML_DOT__peg_._1228

3. 2-amino-4-hydroxy-6-hydroxymethyl-7,8-dihydropteridine-diphosphate:4-aminobenzoate 2-amino-4-hydroxydihydropteridine-6-methenyltransferase, EC 2.5.1.15
   ABEE + 2-Amino-4-hydroxy-6-hydroxymethyl-7-8-dihydropteridinediphosphate -> PPi + H+ + Dihydropteroate  (cytosol)
   Genes: 375175__SBML_DOTTSBML_DOT__peg_._1226 or 375175__SBML_DOTTSBML_DOT__peg_._2301

4. 2-amino-4-hydroxy-6-hydroxymethyl-7,8-dihydropteridine:4-aminobenzoate 2-amino-4-hydroxydihydropteridine-6-methenyltransferase, EC 2.5.1.15
   ABEE + 6-hydroxymethyl dihydropterin <-> H2O + Dihydropteroate  (cytosol)
   Genes: 375175__SBML_DOTTSBML_DOT__peg_._1226 or 375175__SBML_DOTTSBML_DOT__peg_._2301

5. 7,8-dihydropteroate:L-glutamate ligase (ADP-forming), EC 6.3.2.12, 6.3.2.17
   ATP + L-Glutamate + Dihydropteroate -> ADP + Phosphate + H+ + Dihydrofolate  (cytosol)
   Genes: 375175__SBML_DOTTSBML_DOT__peg_._1903 and 375175__SBML_DOTTSBML_DOT__peg_._1903

6. GTP 8,9-hydrolase, EC 3.5.4.16
   H2O + GTP -> Formamidopyrimidine nucleoside triphosphate  (cytosol)
   Genes: 375175__SBML_DOTTSBML_DOT__peg_._1229

7. formamidopyrimidine nucleoside triphosphate amidohydrolase, EC 3.5.4.16
   H2O + Formamidopyrimidine nucleoside triphosphate <-> Formate + H+ + 2,5-Diaminopyrimidine nucleoside triphosphate  (cytosol)
   Genes: 375175__SBML_DOTTSBML_DOT__peg_._1229

8. 2,5-Diaminopyrimidine nucleoside triphosphate mutase, EC 3.5.4.16
   2,5-Diaminopyrimidine nucleoside triphosphate <-> 2,5-Diamino-6-(5'-triphosphoryl-3',4'-trihydroxy-2'-oxopentyl)- amino-4-oxopyrimidine  (cytosol)
   Genes: 375175__SBML_DOTTSBML_DOT__peg_._1229

9. 2-Amino-4-hydroxy-6-(erythro-1,2,3-trihydroxypropyl) dihydropteridine triphosphate hydrolase, EC 3.5.4.16
   2,5-Diamino-6-(5'-triphosphoryl-3',4'-trihydroxy-2'-oxopentyl)- amino-4-oxopyrimidine -> H2O + 7,8-Dihydroneopterin 3'-triphosphate  (cytosol)
   Genes: 375175__SBML_DOTTSBML_DOT__peg_._1229

10. Tetrahydrofolate:L-glutamate gamma-ligase (ADP-forming), EC 6.3.2.17
   ATP + L-Glutamate + Tetrahydrofolate -> ADP + Phosphate + H+ + THF-L-glutamate  (cytosol)
   Genes: 375175__SBML_DOTTSBML_DOT__peg_._1903 and 375175__SBML_DOTTSBML_DOT__peg_._1903